Metabolic pathways - Bifidobacterium breve JCM 7017 (part 3 of 4)
KEGG pathway bbrj01100
Organism: Bifidobacterium breve JCM 7017 (Prokaryotes > Bacteria > Actinomycetota > Bifidobacterium)
The steps and any description are KEGG's general ones. This genome's genes are matched to them by orthology.

Further reactions
Propanoyl-CoA <=> (S)-Methylmalonyl-CoA. ATP + Propanoyl-CoA + HCO3- <=> ADP + Orthophosphate + (S)-Methylmalonyl-CoA (R01859, EC 6.4.1.3). Catalysed by propionyl-CoA carboxylase beta subunit: B7017_1914; acetyl-CoA/propionyl-CoA/long-chain acyl-CoA carboxylase, biotin carboxylase, biotin carboxyl carrier protein: B7017_1915.
Acetaldehyde <=> Acetyl-CoA. Acetaldehyde + CoA + NAD+ <=> Acetyl-CoA + NADH + H+ (R00228, EC 1.2.1.10). Catalysed by acetaldehyde dehydrogenase / alcohol dehydrogenase: B7017_1841.
Phosphoenolpyruvate <=> Oxaloacetate. Orthophosphate + Oxaloacetate <=> H2O + Phosphoenolpyruvate + CO2 (R00345, EC 4.1.1.31). Catalysed by phosphoenolpyruvate carboxylase: B7017_0061.
2-Oxoglutarate <=> L-Glutamate. L-Glutamate + NADP+ + H2O <=> 2-Oxoglutarate + Ammonia + NADPH + H+ (R00248, EC 1.4.1.13, 1.4.1.4). Catalysed by glutamate dehydrogenase (NADP+): B7017_0013; glutamate synthase (NADPH) large chain: B7017_1042; glutamate synthase (NADPH) small chain: B7017_1041.
5'-Methylthioadenosine <=> 5-Methylthio-D-ribose. 5'-Methylthioadenosine + H2O <=> Adenine + 5-Methylthio-D-ribose (R01401, EC 3.2.2.9). Catalysed by adenosylhomocysteine nucleosidase: B7017_1891.
5'-Methylthioadenosine <=> S-Methyl-5-thio-D-ribose 1-phosphate. 5'-Methylthioadenosine + Orthophosphate <=> Adenine + S-Methyl-5-thio-D-ribose 1-phosphate (R01402, EC 2.4.2.28). Catalysed by purine-nucleoside/S-methyl-5'-thioadenosine phosphorylase / adenosine deaminase: B7017_1898.
D-Glycerate <=> 2-Phospho-D-glycerate. D-Glycerate + ATP <=> 2-Phospho-D-glycerate + ADP (R08572, EC 2.7.1.165). Catalysed by glycerate 2-kinase: B7017_1198.
L-Glutamate <=> L-Glutamyl-tRNA(Glu). tRNA(Glu) + L-Glutamate + ATP <=> L-Glutamyl-tRNA(Glu) + Diphosphate + AMP (R05578, EC 6.1.1.17). Catalysed by glutamyl-tRNA synthetase: B7017_0204.
2-Phosphoglycolate <=> Glycolate. 2-Phosphoglycolate + H2O <=> Glycolate + Orthophosphate (R01334, EC 3.1.3.18). Catalysed by phosphoglycolate phosphatase: B7017_0959.
Glycine <=> Ammonia. Glycine + Tetrahydrofolate + NAD+ <=> 5,10-Methylenetetrahydrofolate + Ammonia + CO2 + NADH + H+ (R01221, EC 1.4.1.27). Catalysed by dihydrolipoyl dehydrogenase: B7017_0634; glycine cleavage system H protein: B7017_0436.
3-Ketoglutaryl-[acp] methyl ester <=> 3-Hydroxyglutaryl-[acp] methyl ester. 3-Ketoglutaryl-[acp] methyl ester + NADPH + H+ <=> 3-Hydroxyglutaryl-[acp] methyl ester + NADP+ (R10116, EC 1.1.1.100). Catalysed by 3-oxoacyl-[acyl-carrier protein] reductase: B7017_0146.
3-Ketopimeloyl-[acp] methyl ester <=> 3-Hydroxypimeloyl-[acp] methyl ester. 3-Ketopimeloyl-[acp] methyl ester + NADPH + H+ <=> 3-Hydroxypimeloyl-[acp] methyl ester + NADP+ (R10120, EC 1.1.1.100). Catalysed by 3-oxoacyl-[acyl-carrier protein] reductase: B7017_0146.
Guanosine <=> alpha-D-Ribose 1-phosphate. Guanosine + Orthophosphate <=> Guanine + alpha-D-Ribose 1-phosphate (R02147, EC 2.4.2.1). Catalysed by purine-nucleoside/S-methyl-5'-thioadenosine phosphorylase / adenosine deaminase: B7017_1898.
Riboflavin <=> FMN. ATP + Riboflavin <=> ADP + FMN (R00549, EC 2.7.1.26). Catalysed by riboflavin kinase / FMN adenylyltransferase: B7017_1800.
FMN <=> FAD. ATP + FMN <=> Diphosphate + FAD (R00161, EC 2.7.7.2). Catalysed by riboflavin kinase / FMN adenylyltransferase: B7017_1800.
1-Deoxy-D-xylulose 5-phosphate + Iminoglycine + Thiocarboxy-[sulfur-carrier protein] <=> 2-[(2R,5Z)-2-Carboxy-4-methylthiazol-5(2H)-ylidene]ethyl phosphate. 1-Deoxy-D-xylulose 5-phosphate + Iminoglycine + Thiocarboxy-[sulfur-carrier protein] <=> 2-[(2R,5Z)-2-Carboxy-4-methylthiazol-5(2H)-ylidene]ethyl phosphate + Sulfur-carrier protein + 2 H2O (R10247, EC 2.8.1.10). Catalysed by thiazole synthase: B7017_0657.
Aminoimidazole ribotide <=> 4-Amino-2-methyl-5-(phosphooxymethyl)pyrimidine. Aminoimidazole ribotide + S-Adenosyl-L-methionine <=> 4-Amino-2-methyl-5-(phosphooxymethyl)pyrimidine + 5'-Deoxyadenosine + L-Methionine + Formate + CO (R03472, EC 4.1.99.17). Catalysed by phosphomethylpyrimidine synthase: B7017_1517.
1,4-Dihydroxy-2-naphthoate + all-trans-Polyprenyl diphosphate <=> Demethylmenaquinol. all-trans-Polyprenyl diphosphate + 1,4-Dihydroxy-2-naphthoate <=> Demethylmenaquinol + Diphosphate + CO2 (R10757, EC 2.5.1.74). Catalysed by 1,4-dihydroxy-2-naphthoate polyprenyltransferase: B7017_1770.
Xylitol <=> D-Xylulose. Xylitol + NAD+ <=> D-Xylulose + NADH + H+ (R01896, EC 1.1.1.9). Catalysed by D-xylulose reductase: B7017_1843.
D-Xylulose <=> D-Xylulose 5-phosphate. ATP + D-Xylulose <=> ADP + D-Xylulose 5-phosphate (R01639, EC 2.7.1.17). Catalysed by xylulokinase: B7017_1991.
(Z)-But-2-ene-1,2,3-tricarboxylate <=> (2S,3R)-3-Hydroxybutane-1,2,3-tricarboxylate. (2S,3R)-3-Hydroxybutane-1,2,3-tricarboxylate <=> (Z)-But-2-ene-1,2,3-tricarboxylate + H2O (R04425, EC 4.2.1.99). Catalysed by aconitate hydratase A / 2-methylisocitrate dehydratase: B7017_1166.
L-Leucine <=> 4-Methyl-2-oxopentanoate. L-Leucine + 2-Oxoglutarate <=> 4-Methyl-2-oxopentanoate + L-Glutamate (R01090, EC 2.6.1.42). Catalysed by branched-chain amino acid aminotransferase: B7017_0895.
Oxaloacetate <=> L-Aspartate. L-Aspartate + 2-Oxoglutarate <=> Oxaloacetate + L-Glutamate (R00355, EC 2.6.1.1). Catalysed by aspartate aminotransferase: B7017_1925; aspartate aminotransferase: B7017_1002.
Pyruvate <=> L-Alanine. L-Alanine + 2-Oxoglutarate <=> Pyruvate + L-Glutamate (R00258, EC 2.6.1.2). Catalysed by alanine-synthesizing transaminase: B7017_0991.
Indoleglycerol phosphate <=> Indole. Indoleglycerol phosphate <=> Indole + D-Glyceraldehyde 3-phosphate (R02340, EC 4.2.1.20). Catalysed by tryptophan synthase alpha chain: B7017_0946; tryptophan synthase beta chain: B7017_0945.
5,10-Methylenetetrahydrofolate <=> 5-Methyltetrahydrofolate. 5-Methyltetrahydrofolate + NAD+ <=> 5,10-Methylenetetrahydrofolate + NADH + H+ (R07168, EC 1.5.1.54). Catalysed by methylenetetrahydrofolate reductase (NADH): B7017_1021.
2-Oxo-3-hydroxy-4-phosphobutanoate <=> O-Phospho-4-hydroxy-L-threonine. O-Phospho-4-hydroxy-L-threonine + 2-Oxoglutarate <=> 2-Oxo-3-hydroxy-4-phosphobutanoate + L-Glutamate (R05085, EC 2.6.1.52). Catalysed by phosphoserine aminotransferase: B7017_1765.
Adenosine <=> Inosine. Adenosine + H2O <=> Inosine + Ammonia (R01560, EC 3.5.4.4). Catalysed by purine-nucleoside/S-methyl-5'-thioadenosine phosphorylase / adenosine deaminase: B7017_1898.
Inosine <=> Hypoxanthine. Inosine + Orthophosphate <=> Hypoxanthine + alpha-D-Ribose 1-phosphate (R01863, EC 2.4.2.1). Catalysed by purine-nucleoside/S-methyl-5'-thioadenosine phosphorylase / adenosine deaminase: B7017_1898.
Thiamine <=> Thiamin diphosphate. ATP + Thiamine <=> AMP + Thiamin diphosphate (R00619, EC 2.7.6.2). Catalysed by thiamine pyrophosphokinase: B7017_1202.
2-trans,6-trans-Farnesal <=> Farnesoic acid. 2-trans,6-trans-Farnesal + NAD+ + H2O <=> Farnesoic acid + NADH + H+ (R08146, EC 1.2.1.3). Catalysed by aldehyde dehydrogenase (NAD+): B7017_0533.
L-Threonine <=> 2-Oxobutanoate. L-Threonine <=> 2-Oxobutanoate + Ammonia (R00996, EC 4.3.1.19). Catalysed by threonine dehydratase: B7017_2067.
Ammonia <=> L-Glutamine. ATP + L-Glutamate + Ammonia <=> ADP + Orthophosphate + L-Glutamine (R00253, EC 6.3.1.2). Catalysed by glutamine synthetase: B7017_0632, B7017_1249.
Very-long-chain acyl-CoA <=> Very-long-chain alpha-carboxyacyl-CoA. ATP + Very-long-chain acyl-CoA + HCO3- <=> ADP + Orthophosphate + Very-long-chain alpha-carboxyacyl-CoA (R13256, EC 6.4.1.-). Catalysed by acetyl-CoA/propionyl-CoA/long-chain acyl-CoA carboxylase, biotin carboxylase, biotin carboxyl carrier protein: B7017_1915.
Chorismate <=> Anthranilate. Chorismate + Ammonia <=> Anthranilate + Pyruvate + H2O (R00985, EC 4.1.3.27). Catalysed by anthranilate synthase component I: B7017_1065.
Chorismate <=> Anthranilate. Chorismate + L-Glutamine <=> Anthranilate + Pyruvate + L-Glutamate (R00986, EC 4.1.3.27). Catalysed by anthranilate synthase component I: B7017_1065.
Anthranilate <=> N-(5-Phospho-D-ribosyl)anthranilate. N-(5-Phospho-D-ribosyl)anthranilate + Diphosphate <=> Anthranilate + 5-Phospho-alpha-D-ribose 1-diphosphate (R01073, EC 2.4.2.18). Catalysed by anthranilate phosphoribosyltransferase: B7017_1148.
N-(5-Phospho-D-ribosyl)anthranilate <=> 1-(2-Carboxyphenylamino)-1-deoxy-D-ribulose 5-phosphate (R03509, EC 5.3.1.24). Catalysed by phosphoribosyl isomerase A: B7017_1251.
Indoleglycerol phosphate <=> L-Tryptophan. L-Serine + Indoleglycerol phosphate <=> L-Tryptophan + D-Glyceraldehyde 3-phosphate + H2O (R02722, EC 4.2.1.20). Catalysed by tryptophan synthase alpha chain: B7017_0946; tryptophan synthase beta chain: B7017_0945.
O-Phospho-L-homoserine <=> L-Threonine. O-Phospho-L-homoserine + H2O <=> L-Threonine + Orthophosphate (R01466, EC 4.2.3.1). Catalysed by threonine synthase: B7017_0681.
Ascorbate <=> L-Ascorbate 6-phosphate. Protein N(pi)-phospho-L-histidine + Ascorbate <=> Protein histidine + L-Ascorbate 6-phosphate (R07671, EC 2.7.1.194). Catalysed by ascorbate PTS system EIIA or EIIAB component: B7017_2098; ascorbate PTS system EIIB component: B7017_2097; ascorbate PTS system EIIC component: B7017_2096.
L-Serine <=> Pyruvate. L-Serine <=> Pyruvate + Ammonia (R00220, EC 4.3.1.17, 4.3.1.19). Catalysed by L-serine dehydratase: B7017_0696; threonine dehydratase: B7017_2067.
3-Aminopropanal <=> beta-Alanine. 3-Aminopropanal + NAD+ + H2O <=> beta-Alanine + NADH + H+ (R00904, EC 1.2.1.3). Catalysed by aldehyde dehydrogenase (NAD+): B7017_0533.
L-Glutamate + L-Cysteine <=> gamma-L-Glutamyl-L-cysteine. ATP + L-Glutamate + L-Cysteine <=> ADP + Orthophosphate + gamma-L-Glutamyl-L-cysteine (R00894, EC 6.3.2.2). Catalysed by glutamate---cysteine ligase: B7017_1633.
L-Serine + L-Homocysteine <=> L-Cystathionine. L-Serine + L-Homocysteine <=> L-Cystathionine + H2O (R01290, EC 4.2.1.22). Catalysed by cystathionine beta-synthase: B7017_0491.
1D-myo-Inositol 3-phosphate <=> myo-Inositol. 1D-myo-Inositol 3-phosphate + H2O <=> myo-Inositol + Orthophosphate (R01187, EC 3.1.3.25). Catalysed by myo-inositol-1(or 4)-monophosphatase: B7017_1584.
N4-Acetylaminobutanal <=> 4-Acetamidobutanoate. N4-Acetylaminobutanal + NAD+ + H2O <=> 4-Acetamidobutanoate + NADH + H+ (R05050, EC 1.2.1.3). Catalysed by aldehyde dehydrogenase (NAD+): B7017_0533.
D-arabino-Hex-3-ulose 6-phosphate <=> D-Fructose 6-phosphate (R05339, EC 5.3.1.27). Catalysed by 6-phospho-3-hexuloisomerase: B7017_1986.
Dihydrolipoylprotein <=> Lipoylprotein. Dihydrolipoylprotein + NAD+ <=> Lipoylprotein + NADH + H+ (R03815, EC 1.8.1.4). Catalysed by dihydrolipoyl dehydrogenase: B7017_0634.
1-Acyl-sn-glycerol 3-phosphate <=> Phosphatidate. Phosphatidate + CoA <=> 1-Acyl-sn-glycerol 3-phosphate + Acyl-CoA (R02241, EC 2.3.1.51). Catalysed by 1-acyl-sn-glycerol-3-phosphate acyltransferase: B7017_1146.
2,5-Dioxopentanoate <=> 2-Oxoglutarate. 2,5-Dioxopentanoate + NADP+ + H2O <=> 2-Oxoglutarate + NADPH + H+ (R00264, EC 1.2.1.3). Catalysed by aldehyde dehydrogenase (NAD+): B7017_0533.
(S)-1-Pyrroline-5-carboxylate <=> L-Proline. L-Proline + NAD+ <=> (S)-1-Pyrroline-5-carboxylate + NADH + H+ (R01248, EC 1.5.1.2). Catalysed by pyrroline-5-carboxylate reductase: B7017_0788.
Phosphatidate <=> CDP-diacylglycerol. CTP + Phosphatidate <=> Diphosphate + CDP-diacylglycerol (R01799, EC 2.7.7.41). Catalysed by phosphatidate cytidylyltransferase: B7017_1070.
L-Arogenate <=> L-Phenylalanine. L-Arogenate <=> L-Phenylalanine + H2O + CO2 (R00691, EC 4.2.1.51). Catalysed by chorismate mutase / prephenate dehydratase: B7017_1182.
UDP-alpha-D-galactose <=> UDP-alpha-D-galactofuranose (R00505, EC 5.4.99.9). Catalysed by UDP-galactopyranose mutase: B7017_1982.
Hexadecanoic acid <=> Palmitoyl-CoA. ATP + Hexadecanoic acid + CoA <=> AMP + Palmitoyl-CoA + Diphosphate (R01280, EC 6.2.1.3). Catalysed by long-chain-fatty-acid---CoA ligase: B7017_0368, B7017_0889, B7017_1076, B7017_1640.
D-Ribose 5-phosphate <=> 5-Phospho-alpha-D-ribose 1-diphosphate. ATP + D-Ribose 5-phosphate <=> AMP + 5-Phospho-alpha-D-ribose 1-diphosphate (R01049, EC 2.7.6.1). Catalysed by ribose-phosphate pyrophosphokinase: B7017_0746.
D-Ribose 5-phosphate + D-Glyceraldehyde 3-phosphate + L-Glutamine <=> Pyridoxal phosphate. D-Ribose 5-phosphate + D-Glyceraldehyde 3-phosphate + L-Glutamine <=> Pyridoxal phosphate + L-Glutamate + 3 H2O + Orthophosphate (R10089, EC 4.3.3.6). Catalysed by pyridoxal 5'-phosphate synthase pdxS subunit: B7017_0500; pyridoxal 5'-phosphate synthase pdxT subunit: B7017_0501.
2-Oxoadipate <=> Glutaryl-CoA. 2-Oxoadipate + CoA + NAD+ <=> Glutaryl-CoA + CO2 + NADH + H+ (R01933, EC 1.2.1.-). Catalysed by dihydrolipoyl dehydrogenase: B7017_0634.
Malonyl-[acyl-carrier protein] + Hexadecanoyl-[acp] <=> 3-Oxostearoyl-[acp]. Hexadecanoyl-[acp] + Malonyl-[acyl-carrier protein] <=> 3-Oxostearoyl-[acp] + Acyl-carrier protein + CO2 (R07762, EC 2.3.1.-). Catalysed by fatty acid synthase, bacteria type: B7017_1913.
3-Oxostearoyl-[acp] <=> (3R)-3-Hydroxyoctadecanoyl-[acyl-carrier protein]. 3-Oxostearoyl-[acp] + NADPH + H+ <=> (3R)-3-Hydroxyoctadecanoyl-[acyl-carrier protein] + NADP+ (R07763, EC 1.1.1.100, 2.3.1.-). Catalysed by 3-oxoacyl-[acyl-carrier protein] reductase: B7017_0146; fatty acid synthase, bacteria type: B7017_1913.
(3R)-3-Hydroxyoctadecanoyl-[acyl-carrier protein] <=> (2E)-Octadecenoyl-[acp]. (3R)-3-Hydroxyoctadecanoyl-[acyl-carrier protein] <=> (2E)-Octadecenoyl-[acp] + H2O (R07764, EC 2.3.1.-). Catalysed by fatty acid synthase, bacteria type: B7017_1913.
(2E)-Octadecenoyl-[acp] <=> Octadecanoyl-[acyl-carrier protein]. (2E)-Octadecenoyl-[acp] + NADH + H+ <=> Octadecanoyl-[acyl-carrier protein] + NAD+ (R07765, EC 2.3.1.-). Catalysed by fatty acid synthase, bacteria type: B7017_1913.
Octanoic acid <=> [Lipoyl-carrier protein E2]-N6-octanoyl-L-lysine. ATP + Octanoic acid + Lipoyl-carrier protein E2 <=> [Lipoyl-carrier protein E2]-N6-octanoyl-L-lysine + AMP + Diphosphate (R12429, EC 6.3.1.20). Catalysed by lipoate---protein ligase: B7017_0440.
CoA <=> Acyl-carrier protein. CoA + Apo-[acyl-carrier protein] <=> Adenosine 3',5'-bisphosphate + Acyl-carrier protein (R01625, EC 2.7.8.7). Catalysed by holo-[acyl-carrier protein] synthase: B7017_0311.
Hexadecanoyl-[acp] <=> Palmitoyl-CoA. Hexadecanoyl-[acp] + CoA <=> Palmitoyl-CoA + Acyl-carrier protein (R10700, EC 2.3.1.-). Catalysed by fatty acid synthase, bacteria type: B7017_1913.
Propanoyl-CoA <=> Propanoyl phosphate. Propanoyl-CoA + Orthophosphate <=> Propanoyl phosphate + CoA (R00921, EC 2.3.1.8). Catalysed by phosphate acetyltransferase: B7017_0745.
Fumarate <=> L-Aspartate. L-Aspartate <=> Fumarate + Ammonia (R00490, EC 4.3.1.1). Catalysed by aspartate ammonia-lyase: B7017_0304.
L-Glutamate <=> L-Glutamine. L-Glutamine + H2O <=> L-Glutamate + Ammonia (R00256, EC 6.3.5.5). Catalysed by carbamoyl-phosphate synthase large subunit: B7017_0594; carbamoyl-phosphate synthase small subunit: B7017_0593.
L-Glutamate <=> D-Glutamate (R00260, EC 5.1.1.3). Catalysed by glutamate racemase: B7017_0607.
2-Oxoglutarate <=> L-Glutamate. 2 L-Glutamate + NADP+ <=> L-Glutamine + 2-Oxoglutarate + NADPH + H+ (R00114, EC 1.4.1.13). Catalysed by glutamate synthase (NADPH) large chain: B7017_1042; glutamate synthase (NADPH) small chain: B7017_1041.
(4R)-4-Hydroxy-2-oxoglutarate <=> L-erythro-4-Hydroxyglutamate. L-erythro-4-Hydroxyglutamate + 2-Oxoglutarate <=> (4R)-4-Hydroxy-2-oxoglutarate + L-Glutamate (R05052, EC 2.6.1.1). Catalysed by aspartate aminotransferase: B7017_1925; aspartate aminotransferase: B7017_1002.
Pyridoxine <=> Pyridoxine phosphate. ATP + Pyridoxine <=> ADP + Pyridoxine phosphate (R01909, EC 2.7.1.35). Catalysed by pyridoxine kinase: B7017_0781.
Glycine <=> L-Threonine. L-Threonine <=> Glycine + Acetaldehyde (R00751, EC 4.1.2.48). Catalysed by threonine aldolase: B7017_0553.
Acetaldehyde <=> Acetate. Acetaldehyde + NAD+ + H2O <=> Acetate + NADH + H+ (R00710, EC 1.2.1.3). Catalysed by aldehyde dehydrogenase (NAD+): B7017_0533.
Acetyl phosphate <=> Acetate. Acetyl phosphate + H2O <=> Acetate + Orthophosphate (R00317, EC 3.6.1.7). Catalysed by acylphosphatase: B7017_1257.
Pyruvate <=> Acetyl-CoA. Pyruvate + CoA + NAD+ <=> Acetyl-CoA + CO2 + NADH + H+ (R00209, EC 1.2.1.104). Catalysed by dihydrolipoyl dehydrogenase: B7017_0634.
Pyruvate <=> Acetyl-CoA. Acetyl-CoA + Formate <=> CoA + Pyruvate (R00212, EC 2.3.1.54). Catalysed by formate C-acetyltransferase: B7017_0761.
Pyruvate <=> (S)-Lactate. (S)-Lactate + NAD+ <=> Pyruvate + NADH + H+ (R00703, EC 1.1.1.27). Catalysed by L-lactate dehydrogenase: B7017_0993, B7017_1244.
Pyruvate <=> L-Cysteine. L-Cysteine + H2O <=> Hydrogen sulfide + Pyruvate + Ammonia (R00782, EC 4.4.1.13). Catalysed by cysteine-S-conjugate beta-lyase: B7017_0601; cysteine-S-conjugate beta-lyase: B7017_0771.
L-Cystine <=> Thiocysteine. L-Cystine + H2O <=> Pyruvate + Ammonia + Thiocysteine (R02408, EC 4.4.1.13). Catalysed by cysteine-S-conjugate beta-lyase: B7017_0601; cysteine-S-conjugate beta-lyase: B7017_0771.
L-Cysteate <=> 3-Sulfopyruvate. L-Cysteate + 2-Oxoglutarate <=> 3-Sulfopyruvate + L-Glutamate (R02433, EC 2.6.1.1). Catalysed by aspartate aminotransferase: B7017_1925; aspartate aminotransferase: B7017_1002.
D-Alanine <=> D-Alanyl-D-alanine. ATP + 2 D-Alanine <=> ADP + Orthophosphate + D-Alanyl-D-alanine (R01150, EC 6.3.2.4). Catalysed by D-alanine-D-alanine ligase: B7017_0297.
3-Sulfinylpyruvate <=> 3-Sulfino-L-alanine. 3-Sulfino-L-alanine + 2-Oxoglutarate <=> 3-Sulfinylpyruvate + L-Glutamate (R02619, EC 2.6.1.1). Catalysed by aspartate aminotransferase: B7017_1925; aspartate aminotransferase: B7017_1002.
L-Cysteine + [Enzyme]-cysteine <=> [Enzyme]-S-sulfanylcysteine. [Enzyme]-cysteine + L-Cysteine <=> [Enzyme]-S-sulfanylcysteine + L-Alanine (R07460, EC 2.8.1.7). Catalysed by cysteine desulfurase: B7017_1189.
Mercaptopyruvate <=> L-Cysteine. L-Cysteine + 2-Oxoglutarate <=> Mercaptopyruvate + Glutamate (R00896, EC 2.6.1.1). Catalysed by aspartate aminotransferase: B7017_1925; aspartate aminotransferase: B7017_1002.
Phosphoenolpyruvate <=> Pyruvate. Nucleoside triphosphate + Pyruvate <=> NDP + Phosphoenolpyruvate (R02320, EC 2.7.1.40). Catalysed by pyruvate kinase: B7017_0723.
Oxaloacetate <=> L-Aspartate. L-Aspartate + H2O + Oxygen <=> Oxaloacetate + Ammonia + Hydrogen peroxide (R00357, EC 1.4.3.16). Catalysed by L-aspartate oxidase: B7017_1191.
2-Oxoglutarate <=> Succinyl-CoA. 2-Oxoglutarate + CoA + NAD+ <=> Succinyl-CoA + CO2 + NADH + H+ (R08549, EC 1.2.1.105). Catalysed by dihydrolipoyl dehydrogenase: B7017_0634.
(S)-Methylmalonate semialdehyde <=> Methylmalonate. (S)-Methylmalonate semialdehyde + NAD+ + H2O <=> Methylmalonate + NADH + H+ (R03869, EC 1.2.1.3). Catalysed by aldehyde dehydrogenase (NAD+): B7017_0533.
Mandelonitrile <=> Prunasin. Prunasin + H2O <=> Mandelonitrile + D-Glucose (R02558, EC 3.2.1.21). Catalysed by beta-glucosidase: B7017_1631, B7017_2108, B7017_2112; beta-glucosidase: B7017_0124, B7017_1857.
Prunasin <=> Amygdalin. Prunasin + D-Glucose <=> Amygdalin + H2O (R02985, EC 3.2.1.21). Catalysed by beta-glucosidase: B7017_1631, B7017_2108, B7017_2112; beta-glucosidase: B7017_0124, B7017_1857.
Quercetin <=> Isoquercitrin. Isoquercitrin + H2O <=> Quercetin + beta-D-Glucose (R13065, EC 3.2.1.21). Catalysed by beta-glucosidase: B7017_1631, B7017_2108, B7017_2112; beta-glucosidase: B7017_0124, B7017_1857.
Itaconate <=> Itaconyl-CoA. ATP + Itaconate + CoA <=> ADP + Orthophosphate + Itaconyl-CoA (R02404, EC 6.2.1.5). Catalysed by succinyl-CoA synthetase alpha subunit: B7017_0972; succinyl-CoA synthetase beta subunit: B7017_0973.
GTP <=> Guanosine 3'-diphosphate 5'-triphosphate. ATP + GTP <=> AMP + Guanosine 3'-diphosphate 5'-triphosphate (R00429, EC 2.7.6.5). Catalysed by GTP diphosphokinase / guanosine-3',5'-bis(diphosphate) 3'-diphosphatase: B7017_1129; GTP pyrophosphokinase: B7017_1161.
Guanosine 3'-diphosphate 5'-triphosphate <=> Guanosine 3',5'-bis(diphosphate). Guanosine 3'-diphosphate 5'-triphosphate + H2O <=> Guanosine 3',5'-bis(diphosphate) + Orthophosphate (R03409, EC 3.6.1.11, 3.6.1.40). Catalysed by exopolyphosphatase / guanosine-5'-triphosphate,3'-diphosphate pyrophosphatase: B7017_0694, B7017_1644.
Guanosine 3',5'-bis(diphosphate) <=> GDP. Guanosine 3',5'-bis(diphosphate) + H2O <=> GDP + Diphosphate (R00336, EC 3.1.7.2). Catalysed by GTP diphosphokinase / guanosine-3',5'-bis(diphosphate) 3'-diphosphatase: B7017_1129.
GDP <=> GTP. GTP + Pyruvate <=> GDP + Phosphoenolpyruvate (R00430, EC 2.7.1.40). Catalysed by pyruvate kinase: B7017_0723.
GTP <=> 3',5'-Cyclic GMP. GTP <=> 3',5'-Cyclic GMP + Diphosphate (R00434, EC 4.6.1.1). Catalysed by adenylate cyclase: B7017_0292.
Guanine <=> GMP. GMP + Diphosphate <=> Guanine + 5-Phospho-alpha-D-ribose 1-diphosphate (R01229, EC 2.4.2.22, 2.4.2.8). Catalysed by hypoxanthine phosphoribosyltransferase: B7017_1693; xanthine phosphoribosyltransferase: B7017_0851.
Xanthine <=> Xanthosine 5'-phosphate. Xanthosine 5'-phosphate + Diphosphate <=> Xanthine + 5-Phospho-alpha-D-ribose 1-diphosphate (R02142, EC 2.4.2.22, 2.4.2.8). Catalysed by hypoxanthine phosphoribosyltransferase: B7017_1693; xanthine phosphoribosyltransferase: B7017_0851.
dGTP <=> dGMP. dGTP + H2O <=> dGMP + Diphosphate (R01855, EC 3.6.1.-). Catalysed by XTP/dITP diphosphohydrolase: B7017_0357.
dGTP <=> Deoxyguanosine. dGTP + H2O <=> Deoxyguanosine + Triphosphate (R01856, EC 3.1.5.1). Catalysed by dGTPase: B7017_0498.
GTP <=> dGTP. GTP + Formate <=> dGTP + CO2 + H2O (R11633, EC 1.1.98.6). Catalysed by ribonucleoside-triphosphate reductase (formate): B7017_1636.
Dihydrofolate <=> Folate. Dihydrofolate + NAD+ <=> Folate + NADH + H+ (R02235, EC 1.5.1.3). Catalysed by dihydrofolate reductase: B7017_1757.
Folate <=> Tetrahydrofolate. Tetrahydrofolate + 2 NAD+ <=> Folate + 2 NADH + 2 H+ (R00937, EC 1.5.1.3). Catalysed by dihydrofolate reductase: B7017_1757.
Tetrahydrofolate <=> 10-Formyltetrahydrofolate. L-Methionyl-tRNA + 10-Formyltetrahydrofolate <=> Tetrahydrofolate + N-Formylmethionyl-tRNA (R03940, EC 2.1.2.9). Catalysed by methionyl-tRNA formyltransferase: B7017_1598.
Folate <=> Tetrahydrofolate. Tetrahydrofolate + 2 NADP+ <=> Folate + 2 NADPH + 2 H+ (R00940, EC 1.5.1.3). Catalysed by dihydrofolate reductase: B7017_1757.
Dihydrofolate <=> Folate. Dihydrofolate + NADP+ <=> Folate + NADPH + H+ (R02236, EC 1.5.1.3). Catalysed by dihydrofolate reductase: B7017_1757.
L-Methionine <=> Methanethiol. O-Acetyl-L-homoserine + Methanethiol <=> L-Methionine + Acetate (R00651, EC 2.5.1.49). Catalysed by O-acetylhomoserine (thiol)-lyase: B7017_0782.
Adenylyl sulfate <=> P1,P4-Bis(5'-adenosyl)tetraphosphate. Adenylyl sulfate + ATP <=> Sulfate + P1,P4-Bis(5'-adenosyl)tetraphosphate (R01618, EC 2.7.7.53). Catalysed by ATP adenylyltransferase: B7017_0980.
Adenosine <=> Adenine. Adenosine + Orthophosphate <=> Adenine + alpha-D-Ribose 1-phosphate (R01561, EC 2.4.2.1). Catalysed by purine-nucleoside/S-methyl-5'-thioadenosine phosphorylase / adenosine deaminase: B7017_1898.
AMP <=> Adenine. AMP + Diphosphate <=> Adenine + 5-Phospho-alpha-D-ribose 1-diphosphate (R00190, EC 2.4.2.7). Catalysed by adenine phosphoribosyltransferase: B7017_0974.
P1,P4-Bis(5'-adenosyl)tetraphosphate <=> ADP. ADP + ATP <=> Orthophosphate + P1,P4-Bis(5'-adenosyl)tetraphosphate (R00126, EC 2.7.7.53). Catalysed by ATP adenylyltransferase: B7017_0980.
ATP <=> 3',5'-Cyclic AMP. ATP <=> 3',5'-Cyclic AMP + Diphosphate (R00089, EC 4.6.1.1). Catalysed by adenylate cyclase: B7017_0292.
dATP <=> dADP. dATP + Pyruvate <=> dADP + Phosphoenolpyruvate (R01138, EC 2.7.1.40). Catalysed by pyruvate kinase: B7017_0723.
dADP <=> dAMP. ATP + dAMP <=> ADP + dADP (R01547, EC 2.7.4.3). Catalysed by adenylate kinase: B7017_1816.
ATP <=> dATP. ATP + Formate <=> dATP + CO2 + H2O (R11634, EC 1.1.98.6). Catalysed by ribonucleoside-triphosphate reductase (formate): B7017_1636.
1-(5'-Phosphoribosyl)-5-amino-4-imidazolecarboxamide <=> 5-Amino-4-imidazolecarboxyamide. 1-(5'-Phosphoribosyl)-5-amino-4-imidazolecarboxamide + Diphosphate <=> 5-Amino-4-imidazolecarboxyamide + 5-Phospho-alpha-D-ribose 1-diphosphate (R04378, EC 2.4.2.7). Catalysed by adenine phosphoribosyltransferase: B7017_0974.
IMP <=> Hypoxanthine. IMP + Diphosphate <=> Hypoxanthine + 5-Phospho-alpha-D-ribose 1-diphosphate (R01132, EC 2.4.2.8). Catalysed by hypoxanthine phosphoribosyltransferase: B7017_1693.
Dimethylallyl diphosphate <=> tRNA containing 6-isopentenyladenosine. Dimethylallyl diphosphate + tRNA adenine <=> Diphosphate + tRNA containing 6-isopentenyladenosine (R01122, EC 2.5.1.75). Catalysed by tRNA dimethylallyltransferase: B7017_1159.
3-Methyl-2-oxobutanoic acid <=> L-Valine. L-Valine + Pyruvate <=> 3-Methyl-2-oxobutanoic acid + L-Alanine (R01215, EC 2.6.1.66). Catalysed by alanine-synthesizing transaminase: B7017_0991.
2-Oxobutanoate <=> Propanoyl-CoA. 2-Oxobutanoate + CoA <=> Propanoyl-CoA + Formate (R06987, EC 2.3.1.54). Catalysed by formate C-acetyltransferase: B7017_0761.
D-Fructose <=> D-Fructose 6-phosphate. ATP + D-Fructose <=> ADP + D-Fructose 6-phosphate (R00760, EC 2.7.1.4). Catalysed by fructokinase: B7017_1223.
D-Fructose 1-phosphate <=> Glycerone phosphate. D-Fructose 1-phosphate <=> Glycerone phosphate + D-Glyceraldehyde (R02568, EC 4.1.2.13). Catalysed by fructose-bisphosphate aldolase, class II: B7017_0108.
D-Fructose <=> D-Fructose 1-phosphate. Protein N(pi)-phospho-L-histidine + D-Fructose <=> Protein histidine + D-Fructose 1-phosphate (R03232, EC 2.7.1.202). Catalysed by fructose PTS system EIIA component: B7017_1589; fructose PTS system EIIB component: B7017_1588; fructose PTS system EIIBC or EIIC component: B7017_1587.
alpha-D-Glucose <=> beta-D-Glucose (R01602, EC 5.1.3.3). Catalysed by aldose 1-epimerase: B7017_1206, B7017_1207.
beta-D-Glucose <=> beta-D-Glucose 6-phosphate. ATP + beta-D-Glucose <=> ADP + beta-D-Glucose 6-phosphate (R01600, EC 2.7.1.2). Catalysed by glucokinase: B7017_0168, B7017_0816, B7017_1221, B7017_1684.
beta-D-Glucose <=> beta-D-Glucose 6-phosphate. Polyphosphate + beta-D-Glucose <=> Polyphosphate + beta-D-Glucose 6-phosphate (R02187, EC 2.7.1.63). Catalysed by polyphosphate glucokinase: B7017_1529.
alpha-D-Glucose <=> Dextrin. Dextrin + H2O <=> D-Glucose + Dextrin (R01791, EC 3.2.1.10). Catalysed by oligo-1,6-glucosidase: B7017_0510, B7017_2068.
alpha-D-Glucose 6-phosphate <=> alpha-D-Glucose. Protein N(pi)-phospho-L-histidine + D-Glucose <=> Protein histidine + alpha-D-Glucose 6-phosphate (R02738, EC 2.7.1.199). Catalysed by sugar PTS system EIIA component: B7017_2083.
CTP <=> CMP. CTP + H2O <=> CMP + Diphosphate (R00515, EC 3.6.1.-). Catalysed by nucleoside triphosphate pyrophosphatase: B7017_1944.
Cytidine <=> Uridine. Cytidine + H2O <=> Uridine + Ammonia (R01878, EC 3.5.4.5). Catalysed by cytidine deaminase: B7017_0858.
dCTP <=> dUTP. dCTP + H2O <=> dUTP + Ammonia (R02325, EC 3.5.4.13). Catalysed by dCTP deaminase: B7017_2079.
dUDP <=> dUMP. ATP + dUMP <=> ADP + dUDP (R02098, EC 2.7.4.9). Catalysed by dTMP kinase: B7017_0187.
dUTP <=> UTP. UTP + Formate <=> dUTP + CO2 + H2O (R11635, EC 1.1.98.6). Catalysed by ribonucleoside-triphosphate reductase (formate): B7017_1636.
CTP <=> dCTP. CTP + Formate <=> dCTP + CO2 + H2O (R11636, EC 1.1.98.6). Catalysed by ribonucleoside-triphosphate reductase (formate): B7017_1636.
L-Serine <=> Dehydroalanine. L-Serine <=> Dehydroalanine + H2O (R00590, EC 4.3.1.17). Catalysed by L-serine dehydratase: B7017_0696.
L-Serine <=> L-Cysteine. L-Serine + Hydrogen sulfide <=> L-Cysteine + H2O (R00891, EC 4.2.1.22). Catalysed by cystathionine beta-synthase: B7017_0491.
Chitin <=> N-Acetyl-D-glucosamine. Chitin + H2O <=> N-Acetyl-D-glucosamine + Chitin (R01206, EC 3.2.1.14). Catalysed by chitinase: B7017_0587.
Chitin <=> Chitobiose. Chitin + H2O <=> Chitobiose + Chitin (R02334, EC 3.2.1.14). Catalysed by chitinase: B7017_0587.
Hydroxyproline <=> L-1-Pyrroline-3-hydroxy-5-carboxylate. Hydroxyproline + NAD+ <=> L-1-Pyrroline-3-hydroxy-5-carboxylate + NADH + H+ (R03291, EC 1.5.1.2). Catalysed by pyrroline-5-carboxylate reductase: B7017_0788.
Hydroxyproline <=> L-1-Pyrroline-3-hydroxy-5-carboxylate. Hydroxyproline + NADP+ <=> L-1-Pyrroline-3-hydroxy-5-carboxylate + NADPH + H+ (R03293, EC 1.5.1.2). Catalysed by pyrroline-5-carboxylate reductase: B7017_0788.
alpha-D-Ribose 1-phosphate <=> D-Ribose 5-phosphate (R01057, EC 5.4.2.2). Catalysed by phosphoglucomutase: B7017_1791.
UMP <=> UTP. UTP + H2O <=> UMP + Diphosphate (R00662, EC 3.6.1.-). Catalysed by nucleoside triphosphate pyrophosphatase: B7017_1944.
UMP <=> Uracil. UMP + Diphosphate <=> Uracil + 5-Phospho-alpha-D-ribose 1-diphosphate (R00966, EC 2.4.2.9). Catalysed by uracil phosphoribosyltransferase: B7017_1972.
Thiamin diphosphate <=> Thiamin triphosphate. Thiamin diphosphate + ADP <=> Thiamin triphosphate + AMP (R11319, EC 2.7.4.3). Catalysed by adenylate kinase: B7017_1816.
Inositol 1-phosphate <=> myo-Inositol. Inositol 1-phosphate + H2O <=> myo-Inositol + Orthophosphate (R01185, EC 3.1.3.25). Catalysed by myo-inositol-1(or 4)-monophosphatase: B7017_1584.
meso-2,6-Diaminoheptanedioate <=> UDP-N-acetylmuramoyl-L-alanyl-gamma-D-glutamyl-meso-2,6-diaminopimelate. ATP + UDP-N-acetylmuramoyl-L-alanyl-D-glutamate + meso-2,6-Diaminoheptanedioate <=> ADP + Orthophosphate + UDP-N-acetylmuramoyl-L-alanyl-gamma-D-glutamyl-meso-2,6-diaminopimelate (R02788, EC 6.3.2.13). Catalysed by UDP-N-acetylmuramoyl-L-alanyl-D-glutamate--2,6-diaminopimelate ligase: B7017_1210.
UDP-N-acetylmuramoyl-L-alanyl-gamma-D-glutamyl-meso-2,6-diaminopimelate <=> UDP-N-acetylmuramoyl-L-alanyl-D-glutamyl-6-carboxy-L-lysyl-D-alanyl-D-alanine. ATP + UDP-N-acetylmuramoyl-L-alanyl-gamma-D-glutamyl-meso-2,6-diaminopimelate + D-Alanyl-D-alanine <=> ADP + Orthophosphate + UDP-N-acetylmuramoyl-L-alanyl-D-glutamyl-6-carboxy-L-lysyl-D-alanyl-D-alanine (R04617, EC 6.3.2.10). Catalysed by UDP-N-acetylmuramoyl-tripeptide--D-alanyl-D-alanine ligase: B7017_1232.
UDP-N-acetylmuramoyl-L-alanyl-D-glutamyl-6-carboxy-L-lysyl-D-alanyl-D-alanine <=> Undecaprenyl-diphospho-N-acetylmuramoyl-L-alanyl-D-glutamyl-meso-2,6-diaminopimeloyl-D-alanyl-D-alanine. UDP-N-acetylmuramoyl-L-alanyl-D-glutamyl-6-carboxy-L-lysyl-D-alanyl-D-alanine + di-trans,poly-cis-Undecaprenyl phosphate <=> UMP + Undecaprenyl-diphospho-N-acetylmuramoyl-L-alanyl-D-glutamyl-meso-2,6-diaminopimeloyl-D-alanyl-D-alanine (R05630, EC 2.7.8.13). Catalysed by phospho-N-acetylmuramoyl-pentapeptide-transferase: B7017_1231.
